Phenylalanine metabolism - Brevibacillus sp. HD3.3A
KEGG pathway breh00360
Organism: Brevibacillus sp. HD3.3A (Prokaryotes > Bacteria > Bacilli > Brevibacillus)
The steps and any description are KEGG's general ones. This genome's genes are matched to them by orthology.
Only part of this genome's gene assignments is listed here.
Class: Metabolism > Amino acid metabolism

Reactions:
- 2-Hydroxy-2,4-pentadienoate => 4-Hydroxy-2-oxopentanoate. 2-Hydroxy-2,4-pentadienoate + H2O <=> 4-Hydroxy-2-oxopentanoate (R02601, EC 4.2.1.80). Catalysed by 2-keto-4-pentenoate hydratase: HP435_08275.
- 4-Hydroxy-2-oxopentanoate => Acetaldehyde. Acetaldehyde + Pyruvate <=> 4-Hydroxy-2-oxopentanoate (R00750, EC 4.1.3.39). Catalysed by 4-hydroxy 2-oxovalerate aldolase: dmpG (HP435_08285).
- Phenylacetic acid => Phenylacetyl-CoA. ATP + Phenylacetic acid + CoA <=> AMP + Diphosphate + Phenylacetyl-CoA (R02539, EC 6.2.1.30). Catalysed by phenylacetate-CoA ligase: paaF (HP435_24500).
- Phenylacetyl-CoA => 2-(1,2-Epoxy-1,2-dihydrophenyl)acetyl-CoA. Phenylacetyl-CoA + Oxygen + NADPH + H+ <=> 2-(1,2-Epoxy-1,2-dihydrophenyl)acetyl-CoA + H2O + NADP+ (R09838, EC 1.14.13.149). Catalysed by ring-1,2-phenylacetyl-CoA epoxidase subunit PaaA: paaA (HP435_24425); ring-1,2-phenylacetyl-CoA epoxidase subunit PaaB: paaB (HP435_24420); ring-1,2-phenylacetyl-CoA epoxidase subunit PaaC: paaC (HP435_24415); ring-1,2-phenylacetyl-CoA epoxidase subunit PaaD: paaJ (HP435_24410).
- 5-Carboxy-2-pentenoyl-CoA => (3S)-3-Hydroxyadipyl-CoA. 5-Carboxy-2-pentenoyl-CoA + H2O <=> (3S)-3-Hydroxyadipyl-CoA (R06942, EC 4.2.1.17). Catalysed by enoyl-CoA hydratase: HP435_24495.
- Phenylacetyl-CoA => Phenylacetic acid. Phenylacetyl-CoA + H2O <=> Phenylacetic acid + CoA (R09840, EC 3.1.2.-). Catalysed by acyl-CoA thioesterase: HP435_24515.
- Phenylpyruvate <=> L-Phenylalanine. L-Phenylalanine + 2-Oxoglutarate <=> Phenylpyruvate + L-Glutamate (R00694, EC 2.6.1.9). Catalysed by histidinol-phosphate aminotransferase: hisC (HP435_12845).
- Phenylpyruvate => 2-Hydroxyphenylacetate. Phenylpyruvate + Oxygen <=> 2-Hydroxyphenylacetate + CO2 (R01372, EC 1.13.11.27). Catalysed by 4-hydroxyphenylpyruvate dioxygenase: hppD (HP435_20925).
- D-Phenylalanine <=> Phenylpyruvate. D-Phenylalanine + 2-Oxoglutarate <=> Phenylpyruvate + D-Glutamate (R01582, EC 2.6.1.21). Catalysed by D-alanine transaminase: dat (HP435_11940).
